5-methylbenzimidazolyl adenosylcobamide biosynthesis from adenosylcobinamide-GDP in an organism or community that the file does not name
Subsystem of output_orthofinder_from_ec042 (PaulineGHG/aucomana), a genome-scale metabolic model of an organism or community that the file does not name. It holds 3 reactions and 3 genes.

reaction | equation | compartment | EC | gene rule | PMID
RXN-19306: Nicotinate-nucleotide--dimethylbenzimidazole phosphoribosyltransferase | β-nicotinate D-ribonucleotide + 5-methylbenzimidazole -> 5-methylbenzimidazole ribotide phosphate + nicotinate + H+ | cytosol | - | ECIAI1_2072 | -
RXN-19307: cobalamin synthase | adenosylcobinamide-GDP + 5-methylbenzimidazole ribotide phosphate -> Coα-[α-(5-methylbenzimidazolyl)]-Coβ-adenosylcobamide 5'-phosphate + GMP + H+ | cytosol | - | ECIAI1_2073 | -
RXN-19324: alpha-ribazole phosphatase | Coα-[α-(5-methylbenzimidazolyl)]-Coβ-adenosylcobamide 5'-phosphate + H2O -> Coα-[α-(5-methylbenzimidazolyl)]-Coβ-adenosylcobamide + phosphate | cytosol | - | ECIAI1_0622 | -

Genes: ECIAI1_2072, ECIAI1_2073, ECIAI1_0622